bin30.fa_assembly.RAST.mdl (vicru93/Community-scale-metabolic-modelling-in-AD): D-Alanine metabolism
Organism: an organism or community that the file does not name
3 reactions and 4 genes.
The model file names no subsystems; reactions are grouped by the subsystem or pathway that their identifiers have in BiGG, VMH, KEGG or MetaCyc, so a group may be only a fragment of its pathway.

1. alanine racemase, EC 5.1.1.1
   L-Alanine <-> D-Alanine  (cytosol)
   Genes: bin30.fa_assembly.RAST.CDS.145 and bin30.fa_assembly.RAST.CDS.145_mRNA

2. D-AlanineD-Alanine ligase (ADP-forming), EC 6.3.2.4
   ATP + 2 D-Alanine -> ADP + Phosphate + H+ + Ala-Ala  (cytosol)
   Genes: bin30.fa_assembly.RAST.CDS.244 and bin30.fa_assembly.RAST.CDS.244_mRNA

3. D-Alanine:2-oxoglutarate aminotransferase, EC 2.6.1.21
   2-Oxoglutarate + D-Alanine -> D-Glutamate + Pyruvate  (cytosol)